# Cardiolipin Biosynthesis CL(i-14:0/16:0/i-17:0/a-21:0) (SMP0235824, PW237569)

Organism: Homo sapiens
Category: Metabolite Pathway / Metabolic

## Description
Cardiolipin (CL) is an important component of the inner mitochondrial membrane where it constitutes about 20% of the total lipid composition. It is essential for the optimal function of numerous enzymes that are involved in mitochondrial energy metabolism (Wikipedia). Cardiolipin biosynthesis occurs mainly in the mitochondria, but there also exists an alternative synthesis route for CDP-diacylglycerol that takes place in the endoplasmic reticulum. This second route may supplement this pathway. All membrane-localized enzymes are coloured dark green in the image. First, dihydroxyacetone phosphate (or glycerone phosphate) from glycolysis is used by the cytosolic enzyme glycerol-3-phosphate dehydrogenase [NAD(+)] to synthesize sn-glycerol 3-phosphate. Second, the mitochondrial outer membrane enzyme glycerol-3-phosphate acyltransferase esterifies an acyl-group to the sn-1 position of sn-glycerol 3-phosphate to form 1-acyl-sn-glycerol 3-phosphate (lysophosphatidic acid or LPA). Third, the enzyme 1-acyl-sn-glycerol-3-phosphate acyltransferase converts LPA into phosphatidic acid (PA or 1,2-diacyl-sn-glycerol 3-phosphate) by esterifying an acyl-group to the sn-2 position of the glycerol backbone. PA is then transferred to the inner mitochondrial membrane to continue cardiolipin synthesis. Fourth, magnesium-dependent phosphatidate cytidylyltransferase catalyzes the conversion of PA into CDP-diacylglycerol. Fifth, CDP-diacylglycerol--glycerol-3-phosphate 3-phosphatidyltransferase synthesizes phosphatidylglycerophosphate (PGP). Sixth, phosphatidylglycerophosphatase and protein-tyrosine phosphatase dephosphorylates PGP to form phosphatidylglycerol (PG). Last, cardiolipin synthase catalyzes the synthesis of cardiolipin by transferring a phosphatidyl group from a second CDP-diacylglycerol to PG. It requires a divalent metal cation cofactor.

## Reactions among these elements
1. Dihydroxyacetone phosphate + NADH => Glycerol 3-phosphate + NAD; catalysed by Glycerol-3-phosphate dehydrogenase [NAD(+)], cytoplasmic (GPD1)
2. Isotetradecanoyl-CoA + Glycerol 3-phosphate => Coenzyme A + LysoPA(i-14:0/0:0); catalysed by Glycerol-3-phosphate acyltransferase (GPAM)

## Proteins
Glycerol-3-phosphate dehydrogenase [NAD(+)], cytoplasmic (GPD1, P21695); 1-Acyl-sn-glycerol-3-phosphate acyltransferase epsilon (AGPAT5, Q9NUQ2); Phosphatidate cytidylyltransferase 2 (CDS2, O95674); CDP-diacylglycerol--glycerol-3-phosphate 3-phosphatidyltransferase, mitochondrial (PGS1, Q32NB8); Phosphatidylglycerophosphatase and protein-tyrosine phosphatase 1 (PTPMT1, Q8WUK0); Cardiolipin synthase (CRLS1, Q9UJA2); Glycerol-3-phosphate acyltransferase

## Genes in the diagram
GPAM

## Metabolites
CDP-DG(i-17:0/a-21:0); Coenzyme A; Cytidine monophosphate; Cytidine triphosphate; Dihydroxyacetone phosphate; Glycerol 3-phosphate; Hydrogen Ion; Isotetradecanoyl-CoA; LysoPA(i-14:0/0:0); NAD; NADH; PG(16:0/16:0); Phosphate; Pyrophosphate; Water

## References
PMID 16678169, PMID 21173190, PMID 22409430, PMID 16460752, PMID 24549054, PMID 7772607, PMID 14702039, PMID 17974005